AGORA2 Staphylococcus aureus M0250: Purine synthesis
Organism: Staphylococcus aureus M0250
11 reactions and 12 genes.

1. adenylsuccinate lyase, EC 4.3.2.2
   N6-(1,2-Dicarboxyethyl)-AMP ⇌ AMP + Fumarate  (cytosol)
   Genes: UGK_RS05080

2. adenylosuccinate lyase, EC 4.3.2.2
   (S)-2-[5-Amino-1-(5-phospho-D-ribosyl)imidazole-4-carboxamido]succinate ⇌ 5-Amino-1-(5-Phospho-D-ribosyl)imidazole-4-carboxamide + Fumarate  (cytosol)
   Genes: UGK_RS05080

3. Phosphoribosylaminoimidazolecarboxamide Formyltransferase, EC 2.1.2.3
   10-Formyltetrahydrofolate + 5-Amino-1-(5-Phospho-D-ribosyl)imidazole-4-carboxamide ⇌ 5-Formamido-1-(5-phospho-D-ribosyl)imidazole-4-carboxamide + 5,6,7,8-Tetrahydrofolate  (cytosol)
   Genes: 1158518.3.1954_12.peg

4. IMP Cyclohydrolase, EC 2.1.2.3, 3.5.4.10
   Water + IMP ⇌ 5-Formamido-1-(5-phospho-D-ribosyl)imidazole-4-carboxamide  (cytosol)
   Genes: 1158518.3.1954_12.peg

5. Glutamine Phosphoribosyldiphosphate Amidotransferase, EC 2.4.2.14
   L-glutamine + Water + 5-Phospho-alpha-D-ribose 1-diphosphate → L-glutamate + Diphosphate + 5-Phospho-beta-D-ribosylamine  (cytosol)
   Genes: 1158518.3.1951.peg

6. phosphoribosylglycinamide synthetase, EC 6.3.4.13
   ATP + Glycine + 5-Phospho-beta-D-ribosylamine → ADP + N1-(5-Phospho-D-ribosyl)glycinamide + proton + hydrogenphosphate  (cytosol)
   Genes: 1158518.3.1955.peg

7. phosphoribosylglycinamide formyltransferase, irreversible, EC 2.1.2.2
   10-Formyltetrahydrofolate + N1-(5-Phospho-D-ribosyl)glycinamide → N2-Formyl-N1-(5-phospho-D-ribosyl)glycinamide + proton + 5,6,7,8-Tetrahydrofolate  (cytosol)
   Genes: 1158518.3.1953_3.peg

8. Phosphoribosylformylglycinamidine Synthase, EC 6.3.5.3
   ATP + N2-Formyl-N1-(5-phospho-D-ribosyl)glycinamide + L-glutamine + Water → ADP + 2-(Formamido)-N1-(5-phospho-D-ribosyl)acetamidine + L-glutamate + proton + hydrogenphosphate  (cytosol)
   Genes: 1158518.3.1948_7.peg or 1158518.3.1949_6.peg or 1158518.3.1950_5.peg

9. phosphoribosylaminoimidazole synthase, EC 6.3.3.1
   ATP + 2-(Formamido)-N1-(5-phospho-D-ribosyl)acetamidine → ADP + 5-amino-1-(5-phospho-D-ribosyl)imidazole + 2 proton + hydrogenphosphate  (cytosol)
   Genes: 1158518.3.1952_8.peg

10. Phosphoribosylaminoimidazole carboxylase, EC 4.1.1.21
   5-amino-1-(5-phospho-D-ribosyl)imidazole + ATP + Bicarbonate → 5-amino-1-(5-phospho-D-ribosyl)imidazole-4-carboxylate + ADP + proton + hydrogenphosphate  (cytosol)
   Genes: 1158518.3.1945_22.peg or 1158518.3.1946_15.peg

11. phosphoribosylaminoimidazolesuccinocarboxamide synthase, EC 6.3.2.6
   5-amino-1-(5-phospho-D-ribosyl)imidazole-4-carboxylate + L-aspartate + ATP → (S)-2-[5-Amino-1-(5-phospho-D-ribosyl)imidazole-4-carboxamido]succinate + ADP + proton + hydrogenphosphate  (cytosol)
   Genes: 1158518.3.1947_10.peg

Genes: UGK_RS05080, 1158518.3.1954_12.peg, 1158518.3.1945_22.peg, 1158518.3.1946_15.peg, 1158518.3.1953_3.peg, 1158518.3.1951.peg, 1158518.3.1955.peg, 1158518.3.1952_8.peg, 1158518.3.1947_10.peg, 1158518.3.1948_7.peg, 1158518.3.1949_6.peg, 1158518.3.1950_5.peg